Cardiolipin Biosynthesis CL(i-12:0/i-15:0/a-15:0/i-16:0)[rac] (SMP0401413)

Organism: Homo sapiens
Category: Metabolite Pathway / Metabolic

Description
Cardiolipin (CL) is an important component of the inner mitochondrial membrane where it constitutes about 20% of the total lipid composition. It is essential for the optimal function of numerous enzymes that are involved in mitochondrial energy metabolism (Wikipedia). Cardiolipin biosynthesis occurs mainly in the mitochondria, but there also exists an alternative synthesis route for CDP-diacylglycerol that takes place in the endoplasmic reticulum. This second route may supplement this pathway. All membrane-localized enzymes are coloured dark green in the image. First, dihydroxyacetone phosphate (or glycerone phosphate) from glycolysis is used by the cytosolic enzyme glycerol-3-phosphate dehydrogenase [NAD(+)] to synthesize sn-glycerol 3-phosphate. Second, the mitochondrial outer membrane enzyme glycerol-3-phosphate acyltransferase esterifies an acyl-group to the sn-1 position of sn-glycerol 3-phosphate to form 1-acyl-sn-glycerol 3-phosphate (lysophosphatidic acid or LPA). Third, the enzyme 1-acyl-sn-glycerol-3-phosphate acyltransferase converts LPA into phosphatidic acid (PA or 1,2-diacyl-sn-glycerol 3-phosphate) by esterifying an acyl-group to the sn-2 position of the glycerol backbone. PA is then transferred to the inner mitochondrial membrane to continue cardiolipin synthesis. Fourth, magnesium-dependent phosphatidate cytidylyltransferase catalyzes the conversion of PA into CDP-diacylglycerol. Fifth, CDP-diacylglycerol--glycerol-3-phosphate 3-phosphatidyltransferase synthesizes phosphatidylglycerophosphate (PGP). Sixth, phosphatidylglycerophosphatase and protein-tyrosine phosphatase dephosphorylates PGP to form phosphatidylglycerol (PG). Last, cardiolipin synthase catalyzes the synthesis of cardiolipin by transferring a phosphatidyl group from a second CDP-diacylglycerol to PG. It requires a divalent metal cation cofactor.

Reactions among these elements
1. Dihydroxyacetone phosphate + NADH => Glycerol 3-phosphate + NAD; catalyst: Glycerol-3-phosphate dehydrogenase [NAD(+)], cytoplasmic (GPD1)
2. Isododecanoyl-CoA + Glycerol 3-phosphate => Coenzyme A + LysoPA(i-12:0/0:0); catalyst: Glycerol-3-phosphate acyltransferase (GPAM)
3. LysoPA(i-12:0/0:0) + Isopentadecanoyl-CoA => PA(i-12:0/i-15:0) + Coenzyme A; catalyst: 1-Acyl-sn-glycerol-3-phosphate acyltransferase epsilon (AGPAT5)
4. Cytidine triphosphate + PA(i-12:0/i-15:0) => Pyrophosphate + CDP-DG(i-12:0/i-15:0); catalyst: Phosphatidate cytidylyltransferase 2 (CDS2)
5. CDP-DG(i-12:0/i-15:0) + Glycerol 3-phosphate => PGP(i-12:0/i-15:0) + Cytidine monophosphate; catalyst: CDP-diacylglycerol--glycerol-3-phosphate 3-phosphatidyltransferase, mitochondrial (PGS1)

Proteins
Glycerol-3-phosphate dehydrogenase [NAD(+)], cytoplasmic (GPD1, P21695); 1-Acyl-sn-glycerol-3-phosphate acyltransferase epsilon (AGPAT5, Q9NUQ2); Phosphatidate cytidylyltransferase 2 (CDS2, O95674); CDP-diacylglycerol--glycerol-3-phosphate 3-phosphatidyltransferase, mitochondrial (PGS1, Q32NB8); Phosphatidylglycerophosphatase and protein-tyrosine phosphatase 1 (PTPMT1, Q8WUK0); Cardiolipin synthase (CRLS1, Q9UJA2); Glycerol-3-phosphate acyltransferase

Genes in the diagram
GPAM

Metabolites
CDP-DG(a-15:0/i-16:0); CDP-DG(i-12:0/i-15:0); Coenzyme A; Cytidine monophosphate; Cytidine triphosphate; Dihydroxyacetone phosphate; Glycerol 3-phosphate; Hydrogen Ion; Isododecanoyl-CoA; Isopentadecanoyl-CoA; LysoPA(i-12:0/0:0); NAD; NADH; PA(i-12:0/i-15:0); PG(16:0/16:0); PGP(i-12:0/i-15:0); Phosphate; Pyrophosphate; Water

References
PMID 16678169, PMID 21173190, PMID 22409430, PMID 18238778, PMID 24549054, PMID 7772607, PMID 14702039, PMID 17974005